# Cardiolipin Biosynthesis CL(12:0/13:0/15:0/16:0) (SMP0263902)

Organism: Mus musculus
Category: Metabolite Pathway / Metabolic

## Description
Cardiolipin (CL) is an important component of the inner mitochondrial membrane where it constitutes about 20% of the total lipid composition. It is essential for the optimal function of numerous enzymes that are involved in mitochondrial energy metabolism (Wikipedia). Cardiolipin biosynthesis occurs mainly in the mitochondria, but there also exists an alternative synthesis route for CDP-diacylglycerol that takes place in the endoplasmic reticulum. This second route may supplement this pathway. All membrane-localized enzymes are coloured dark green in the image. First, dihydroxyacetone phosphate (or glycerone phosphate) from glycolysis is used by the cytosolic enzyme glycerol-3-phosphate dehydrogenase [NAD(+)] to synthesize sn-glycerol 3-phosphate. Second, the mitochondrial outer membrane enzyme glycerol-3-phosphate acyltransferase esterifies an acyl-group to the sn-1 position of sn-glycerol 3-phosphate to form 1-acyl-sn-glycerol 3-phosphate (lysophosphatidic acid or LPA). Third, the enzyme 1-acyl-sn-glycerol-3-phosphate acyltransferase converts LPA into phosphatidic acid (PA or 1,2-diacyl-sn-glycerol 3-phosphate) by esterifying an acyl-group to the sn-2 position of the glycerol backbone. PA is then transferred to the inner mitochondrial membrane to continue cardiolipin synthesis. Fourth, magnesium-dependent phosphatidate cytidylyltransferase catalyzes the conversion of PA into CDP-diacylglycerol. Fifth, CDP-diacylglycerol--glycerol-3-phosphate 3-phosphatidyltransferase synthesizes phosphatidylglycerophosphate (PGP). Sixth, phosphatidylglycerophosphatase and protein-tyrosine phosphatase dephosphorylates PGP to form phosphatidylglycerol (PG). Last, cardiolipin synthase catalyzes the synthesis of cardiolipin by transferring a phosphatidyl group from a second CDP-diacylglycerol to PG. It requires a divalent metal cation cofactor.

## References
PMID 3027100, PMID 3755721, PMID 3015943, PMID 1721057, PMID 16682971, PMID 16141072